AGORA2 Escherichia coli TW06591: Vitamin B12 metabolism
Organism: Escherichia coli TW06591
20 reactions and 13 genes.

- adenosyl-cobyric acid + 1-Aminopropan-2-ol + ATP -> Adenosyl cobinamide + ADP + proton + hydrogenphosphate in the cytosol. adenosylcobinamide-phosphate synthase (EC 6.3.1.10), encoded by 1005515.3.1198.peg.
- Adenosyl cobinamide + ATP -> Adenosyl cobinamide phosphate + ADP + proton in the cytosol. Adenosyl cobinamide kinase (EC 2.7.1.156), encoded by ECTW06591_RS13645.
- Adenosyl cobinamide phosphate + GTP + proton -> Adenosine-GDP-cobinamide + Diphosphate in the cytosol. Adenosyl cobinamide phosphate guanyltransferase (EC 2.7.1.156), encoded by 1005515.3.2531_35.peg.
- Adenosine-GDP-cobinamide + N1-(alpha-D-ribosyl)-5,6-dimethylbenzimidazole -> Adenosylcobalamin + GMP + proton in the cytosol. Adenosylcobalamin 5-phosphate synthase (EC 3.1.3.73), encoded by 1005515.3.2530_37.peg.
- ATP + Cob(I)alamin + proton <-> Adenosylcobalamin + triphosphate(5-) in the cytosol. cob(I)alamin adenosyltransferase (EC 2.5.1.17), no gene assigned.
- ATP + Cobinamide + proton <-> Adenosyl cobinamide + triphosphate(5-) in the cytosol. Cobinamide adenyltransferase (EC 2.5.1.17), encoded by ECTW06591_RS18540 or ECTW06591_RS22680.
- Adenosyl cobinamide + GTP -> Adenosyl cobinamide phosphate + GDP + proton in the cytosol. Adenosyl cobinamide kinase (GTP) (EC 2.7.1.156), encoded by ECTW06591_RS13645.
- adenosyl-cobyric acid + D-1-Aminopropan-2-ol O-phosphate + ATP -> Adenosyl cobinamide phosphate + ADP + proton + hydrogenphosphate in the cytosol. adenosylcobinamide-phosphate synthase (EC 6.3.1.10), encoded by 1005515.3.1198.peg.
- S-Adenosyl-L-methionine + cobalt-precorrin 4 -> S-Adenosyl-L-homocysteine + cobalt-precorrin 5 + proton in the cytosol. precorrin-4 C11-methyltransferase (EC 2.1.1.133), no gene assigned.
- S-Adenosyl-L-methionine + Precorrin 1 <-> S-Adenosyl-L-homocysteine + dihydrosirohydrochlorin in the cytosol. S adenosyl L methionine precorrin 1 C methyltransferase, encoded by ECTW06591_RS06705.
- S-Adenosyl-L-methionine + Uroporphyrinogen III <-> S-Adenosyl-L-homocysteine + proton + Precorrin 1 in the cytosol. S adenosyl L methionine uroporphyrinogen III C methyltransferase, encoded by ECTW06591_RS06705.
- dihydrosirohydrochlorin + Nicotinamide adenine dinucleotide -> proton + Nicotinamide adenine dinucleotide - reduced + sirohydrochlorin in the cytosol. sirohydrochlorin dehydrogenase (NAD) (EC 1.3.1.76, 2.1.1.107), encoded by 1005515.3.4032_1.peg or 1005515.3.4032_1.peg.
- Fe2+ + sirohydrochlorin -> 3 proton + Siroheme in the cytosol. sirohydrochlorin ferrochelatase (EC 2.1.1.107, 1.3.1.76, 4.99.1.4), encoded by ECTW06591_RS06705.
- S-Adenosyl-L-methionine + cobalt-precorrin 5 + Water -> Acetaldehyde + S-Adenosyl-L-homocysteine + cobalt-precorrin 6 + proton in the cytosol. precorrin-5 C1-methyltransferase (EC 2.1.1.-), no gene assigned.
- 2 S-Adenosyl-L-methionine + Coproporphyrinogen III -> 2 Carbon dioxide + 2 5-Deoxyadenosine + 2 L-methionine + Protoporphyrinogen IX in the cytosol. Oxygen Independent coproporphyrinogen-III oxidase (EC 1.3.99.22), encoded by ECTW06591_RS17350.
- 3 Fumarate + Protoporphyrinogen IX -> Protoporphyrin + 3 Succinate in the cytosol. protoporphyrinogen oxidase (anaerobic) (EC 1.3.3.4), encoded by ECTW06591_RS03800.
- 2 Cob(II)yrinate a,c diamide + Nicotinamide adenine dinucleotide - reduced -> 2 Cob(I)yrinate a,c diamide + proton + Nicotinamide adenine dinucleotide in the cytosol. cob(II)yrinic acid a,c-diamide reductase (EC 1.16.8.1), no gene assigned.
- ATP + Cob(I)yrinate a,c diamide + proton -> Adenosyl cobyrinate diamide + triphosphate(5-) in the cytosol. cob(I)yrinic acid a,c-diamide adenosyltransferase (EC 2.5.1.17), encoded by 1005515.3.1464_29.peg or 1005515.3.539_31.peg.
- ATP + L-threonine -> ADP + proton + L-Threonine O-3-phosphate in the cytosol. L threonine kinase (EC 2.7.1.177), no gene assigned.
- N1-(5-Phospho-alpha-D-ribosyl)-5,6-dimethylbenzimidazole + Water -> hydrogenphosphate + N1-(alpha-D-ribosyl)-5,6-dimethylbenzimidazole in the cytosol. alpha-ribazole 5-phosphate phosphatase (EC 3.1.3.-), encoded by ECTW06591_RS23075.